Exchange and demand reactions in an organism or community that the file does not name
Subsystem of tmpcompute (MatheusAmorim7/archivesforfastcore), a genome-scale metabolic model of an organism or community that the file does not name. It holds 7 reactions.

Boundary reactions, ext, enters the system: O2(s); Glucose(s).
Boundary reactions, ext, leaves the system: CO2(s).
Boundary reactions, ext, closed by default: L-Lactate(s).
Boundary reactions, cyto, leaves the system: Glycogenin-G4G7(c).
Boundary reactions, ext, both ways: H2O(s).
Boundary reactions, cyto, enters the system: Glycogenin(c).